EMBL GEMs Stenotrophomonas rhizophila QL P4: Pentose phosphate pathway
Organism: Stenotrophomonas rhizophila QL P4
12 reactions and 11 genes.
The model file names no subsystems; reactions are grouped by the subsystem or pathway that their identifiers have in BiGG, VMH, KEGG or MetaCyc, so a group may be only a fragment of its pathway.

1. Glucose 6-phosphate dehydrogenase, EC 1.1.1.49
   D-Glucose 6-phosphate + NADP+ ⇌ 6-phospho-D-glucono-1,5-lactone + H+ + NADPH  (cytosol)
   Genes: WP_068850996.1

2. 6-phosphogluconolactonase, EC 3.1.1.31
   6-phospho-D-glucono-1,5-lactone + H2O → 6-Phospho-D-gluconate + H+  (cytosol)
   Genes: WP_068850990.1

3. 6-phosphogluconate dehydratase, EC 4.2.1.12
   6-Phospho-D-gluconate → 2-Dehydro-3-deoxy-D-gluconate 6-phosphate + H2O  (cytosol)
   Genes: WP_068850987.1

4. 2-dehydro-3-deoxy-phosphogluconate aldolase, EC 4.1.2.55
   2-Dehydro-3-deoxy-D-gluconate 6-phosphate → Glyceraldehyde 3-phosphate + Pyruvate  (cytosol)
   Genes: WP_068848083.1 or WP_068850984.1

5. Transaldolase, EC 2.2.1.2
   Glyceraldehyde 3-phosphate + Sedoheptulose 7-phosphate ⇌ D-Erythrose 4-phosphate + D-Fructose 6-phosphate  (cytosol)
   Genes: WP_068849357.1

6. Transketolase, EC 2.2.1.1
   D-Erythrose 4-phosphate + D-Xylulose 5-phosphate ⇌ D-Fructose 6-phosphate + Glyceraldehyde 3-phosphate  (cytosol)
   Genes: WP_068853861.1

7. Transketolase, EC 2.2.1.1
   Alpha-D-Ribose 5-phosphate + D-Xylulose 5-phosphate ⇌ Glyceraldehyde 3-phosphate + Sedoheptulose 7-phosphate  (cytosol)
   Genes: WP_068853861.1

8. Phosphogluconate dehydrogenase, EC 1.1.1.44
   6-Phospho-D-gluconate + NADP+ → CO2 + NADPH + D-Ribulose 5-phosphate  (cytosol)
   Genes: WP_068854037.1

9. Ribulose 5-phosphate 3-epimerase, EC 5.1.3.1
   D-Ribulose 5-phosphate ⇌ D-Xylulose 5-phosphate  (cytosol)
   Genes: WP_068854293.1

10. Ribose-5-phosphate isomerase, EC 5.3.1.6
   Alpha-D-Ribose 5-phosphate ⇌ D-Ribulose 5-phosphate  (cytosol)
   Genes: WP_068853898.1

11. Glucose 6 phosphate isomerase, EC 5.3.1.9
   D-Glucose 6-phosphate ⇌ Beta D glucose 6 phosphate  (cytosol)
   Genes: WP_068850966.1

12. Beta-D-Glucose-6-phosphate NADP+ 1-oxoreductase, EC 1.1.1.49
   NADP+ + Beta D glucose 6 phosphate → 6-phospho-D-glucono-1,5-lactone + H+ + NADPH  (cytosol)
   Genes: WP_068850996.1

Genes: WP_068848083.1, WP_068850984.1, WP_068850987.1, WP_068850996.1, WP_068850966.1, WP_068854037.1, WP_068850990.1, WP_068854293.1, WP_068853898.1, WP_068849357.1, WP_068853861.1